Fatty Acid Degradation in an organism or community that the file does not name
Subsystem of JX_bin_13_pep (JianfengLiu1/Biohydrogen_GEMs_iMeta), a genome-scale metabolic model of an organism or community that the file does not name. It holds 7 reactions and 2 genes.
The model file names no subsystems; reactions are grouped by the subsystem or pathway that their identifiers have in BiGG, VMH, KEGG or MetaCyc, so a group may be only a fragment of its pathway.

1. Acyl-CoA dehydrogenase (octanoyl-CoA) (ACOAD3), EC 1.3.99.3
   NAD+ + Octanoyl-CoA (n-C8:0CoA) ⇌ H+ + NADH + Trans-Oct-2-enoyl-CoA  (cytosol)

2. BTCR
   Butanoyl-CoA + NAD+ → But-2-enoyl-coa + H+ + NADH  (cytosol)

3. BUTH
   But-2-enoyl-coa + H2O ⇌ (S)-3-Hydroxybutanoyl-CoA  (cytosol)

4. 3 hydroxyacyl CoA dehydratase  3 hydroxybutanoyl CoA (HBCE)
   (S)-3-Hydroxybutanoyl-CoA ⇌ (R)-3-Hydroxybutyryl-CoA  (cytosol)

5. R hydroxy acyl CoA thioesterase  C40 (HBRCH)
   (R)-3-Hydroxybutyryl-CoA + H2O → (R)-3-Hydroxybutanoate + CoA + H+  (cytosol)

6. Fatty acid  CoA ligase  tetradecanoate (FACOAL140)
   ATP + CoA + Tetradecanoate (n-C14:0) → AMP + Diphosphate + Tetradecanoyl-CoA (n-C14:0CoA)  (cytosol)
   Genes: JX_bin_13_GM000499 or JX_bin_13_GM001176

7. Acyl-CoA dehydrogenase (tetradecanoyl-CoA) (ACOAD6), EC 1.3.99.3
   NAD+ + Tetradecanoyl-CoA (n-C14:0CoA) ⇌ H+ + NADH + Trans-Tetradec-2-enoyl-CoA  (cytosol)